862515.4 (emmamglass/ProbioticsAndWomensHealth): Pyrimidine metabolism
Organism: Hoylesella marshii DSM 16973 = JCM 13450
58 reactions and 42 genes.
The model file names no subsystems; reactions are grouped by the subsystem or pathway that their identifiers have in BiGG, VMH, KEGG or MetaCyc, so a group may be only a fragment of its pathway.
Gene identifiers with a prefix, such as poc:NCTC13071_01779, appear to be sequence matches in KEGG and can belong to other species.

reaction | equation | compartment | EC | gene rule | PMID
CARBPSYN-RXN | H2CO3 + H2O + 2 ATP + L-Glutamine => Carbamoylphosphate + 2 ADP + Phosphate + L-Glutamate + 2 H+ | cytosol | 6.3.5.5 | haxi:HAALTHF_04080n or poc:NCTC13071_01779 or peo:AS203_04420 | -
ASPCARBTRANS-RXN | L-Aspartate + Carbamoylphosphate => N-Carbamoyl-L-aspartate + Phosphate + H+ | cytosol | 2.1.3.2 | peo:AS203_06785 or pru:PRU_0637 | -
Dihydroorotase | H+ + N-Carbamoyl-L-aspartate <=> H2O + S-Dihydroorotate | cytosol | 3.5.2.3 | peo:AS203_06820 | -
(S)-Dihydroorotate:Nad+ Oxidoreductase | S-Dihydroorotate + NAD <=> Orotate + NADH + H+ | cytosol | 1.3.1.14, 1.3.3.2 | tsu:Tresu_2513 or peo:AS203_07635 | -
OPRT | PPi + H+ + Orotidylic acid <=> PRPP + Orotate | cytosol | 2.4.2.10 | peo:AS203_11460 | -
UMP diphosphorylase | Uracil + PRPP => UMP + PPi + H+ | cytosol | 2.4.2.9 | poc:NCTC13071_00855 | -
Ump Kinase | ATP + H+ + UMP <=> ADP + UDP | cytosol | 2.7.4.14, 2.7.4.22, 2.7.4.4 | pje:CRM71_12450 or pro:HMPREF0669_01148 or bpro:PMF13cell1_03854 | -
Rxnqt-4150 | H2O + UMP => Phosphate + Uridine | cytosol | 3.1.3.5 | mip:AXH82_10840 or peo:AS203_09005 or ibu:IB211_02952c or peo:AS203_01950 or dun:FDZ78_08885 or ble:BleG1_3371 | -
Uridine:Phosphate Alpha-D-Ribosyltransferase | Uridine + Phosphate <=> Uracil + Ribose 1-phosphate | cytosol | 2.4.2.2, 2.4.2.3 | peo:AS203_02210 | -
deoxyuridine:orthophosphate 2-deoxy-D-ribosyltransferase | Deoxyuridine + Phosphate <=> deoxyribose-1-phosphate + Uracil | cytosol | 2.4.2.1, 2.4.2.23, 2.4.2.3 | peo:AS203_02210 or peo:AS203_02085 | -
Cytidine Deaminase | H2O + H+ + Cytidine <=> NH3 + Uridine | cytosol | 3.5.4.5 | peo:AS203_06480 | -
ITP:uridine 5'-phosphotransferase | ITP + Uridine <=> H+ + IDP + UMP | cytosol | 2.7.1.48 | pfus:ADJ77_06565 or peo:AS203_04540 | -
ITP:cytidine 5'-phosphotransferase | ITP + Cytidine <=> CMP + H+ + IDP | cytosol | 2.7.1.48 | pfus:ADJ77_06565 or peo:AS203_04540 | -
dUTP:uridine 5'-phosphotransferase | Uridine + dUTP <=> H+ + UMP + dUDP | cytosol | 2.7.1.48 | pfus:ADJ77_06565 or peo:AS203_04540 | -
dGTP:uridine 5'-phosphotransferase | dGTP + Uridine <=> H+ + UMP + dGDP | cytosol | 2.7.1.48 | pfus:ADJ77_06565 or peo:AS203_04540 | -
GTP:uridine 5'-phosphotransferase | GTP + Uridine <=> GDP + H+ + UMP | cytosol | 2.7.1.48 | pfus:ADJ77_06565 or peo:AS203_04540 | -
UTP:uridine 5'-phosphotransferase | UTP + Uridine <=> UDP + H+ + UMP | cytosol | 2.7.1.48 | pfus:ADJ77_06565 or peo:AS203_04540 | -
dCTP:uridine 5'-phosphotransferase | Uridine + dCTP <=> H+ + UMP + dCDP | cytosol | 2.7.1.48 | pfus:ADJ77_06565 or peo:AS203_04540 | -
dTTP:uridine 5'-phosphotransferase | Uridine + TTP <=> H+ + UMP + dTDP | cytosol | 2.7.1.48 | pfus:ADJ77_06565 or peo:AS203_04540 | -
ATP:uridine 5'-phosphotransferase | ATP + Uridine <=> ADP + H+ + UMP | cytosol | 2.7.1.48 | pfus:ADJ77_06565 or peo:AS203_04540 | -
dATP:uridine 5'-phosphotransferase | dATP + Uridine <=> H+ + UMP + dADP | cytosol | 2.7.1.48 | pfus:ADJ77_06565 or peo:AS203_04540 | -
dATP:cytidine 5'-phosphotransferase | dATP + Cytidine <=> CMP + H+ + dADP | cytosol | 2.7.1.48 | pfus:ADJ77_06565 or peo:AS203_04540 | -
dTTP:cytidine 5'-phosphotransferase | TTP + Cytidine <=> dTDP + CMP + H+ | cytosol | 2.7.1.48 | pfus:ADJ77_06565 or peo:AS203_04540 | -
ATP:dTMP phosphotransferase | ATP + H+ + dTMP <=> ADP + dTDP | cytosol | 2.7.4.12, 2.7.4.13, 2.7.4.9 | - | -
2'-Deoxycytidine diphosphate:oxidized-thioredoxin 2'-oxidoreductase | CDP + trdrd <=> dCDP + H2O + trdox | cytosol | 1.17.4.1 | peo:AS203_06495 | -
Cytidylate Kinase | dCMP + ATP + H+ <=> ADP + dCDP | cytosol | 2.7.4.14, 2.7.4.25 | pje:CRM71_12450 or bpro:PMF13cell1_03854 | -
dCTP:cytidine 5'-phosphotransferase | dCTP + Cytidine <=> CMP + H+ + dCDP | cytosol | 2.7.1.48 | pfus:ADJ77_06565 or peo:AS203_04540 | -
2'-Deoxyuridine 5'-diphosphate:oxidized-thioredoxin | UDP + trdrd <=> dUDP + trdox + H2O | cytosol | 1.17.4.1 | peo:AS203_06495 | -
dUTP:cytidine 5'-phosphotransferase | dUTP + Cytidine <=> CMP + H+ + dUDP | cytosol | 2.7.1.48 | pfus:ADJ77_06565 or peo:AS203_04540 | -
Thioredoxin Reductase (Nadph) | NADPH + H+ + trdox <=> NADP + trdrd | cytosol | 1.6.4.5, 1.8.1.9 | peo:AS203_04485 or tnr:Thena_0898 or mll:B1R94_15795 | -
2'-Deoxyuridine 5'-Triphosphate:Oxydized-Thioredoxin 2'-Oxidoreductase | CTP + trdrd <=> dCTP + H2O + trdox | cytosol | 1.17.4.2 | cace:CACET_c36640 | -
2'-Deoxyuridine 5'-Triphosphate:Oxydized-Thioredoxin 2'-Oxidoreductase | UTP + trdrd <=> dUTP + H2O + trdox | cytosol | 1.17.4.2 | cace:CACET_c36640 | -
Dutp Pyrophosphatase | H2O + dUTP => PPi + 2 H+ + dUMP | cytosol | 3.6.1.19, 3.6.1.23 | bun:Bun01g_36390 or pdt:Prede_1368 or pit:PIN17_A0751 | -
5'-Nucleotidase (Dump) | dUMP + H2O => Phosphate + Deoxyuridine | cytosol | 3.1.3.5 | mip:AXH82_10840 or peo:AS203_09005 or ibu:IB211_02952c or peo:AS203_01950 or dun:FDZ78_08885 or ble:BleG1_3371 | -
Deoxycytidine aminohydrolase | H2O + H+ + Deoxycytidine <=> NH3 + Deoxyuridine | cytosol | 3.5.4.14, 3.5.4.5 | peo:AS203_06480 | -
ATP:deoxyuridine 5'-phosphotransferase | ATP + Deoxyuridine <=> ADP + H+ + dUMP | cytosol | 2.7.1.21 | poc:NCTC13071_02265 | -
Dcmp Aminohydrolase | H2O + H+ + dCMP <=> NH3 + dUMP | cytosol | 3.5.4.12 | peo:AS203_05760 | -
5,10-Methylenetetrahydrofolate:dUMP C-methyltransferase | 5-10-Methylenetetrahydrofolate + dUMP => dTMP + Dihydrofolate | cytosol | 2.1.1.45 | pje:CRM71_11040 | -
5'-nucleotidase (dTMP) | dTMP + H2O => Thymidine + Phosphate | cytosol | 3.1.3.35, 3.1.3.5 | mip:AXH82_10840 or peo:AS203_09005 or ibu:IB211_02952c or peo:AS203_01950 or dun:FDZ78_08885 or ble:BleG1_3371 | -
ATP:thymidine 5'-phosphotransferase | Thymidine + ATP <=> dTMP + ADP + H+ | cytosol | 2.7.1.21 | poc:NCTC13071_02265 | -
dGTP:cytidine 5'-phosphotransferase | dGTP + Cytidine <=> CMP + H+ + dGDP | cytosol | 2.7.1.48 | pfus:ADJ77_06565 or peo:AS203_04540 | -
Dihydroorotate Dehydrogenase (Ambiguous) | O2 + S-Dihydroorotate => H2O2 + Orotate | cytosol | 1.3.3.1, 1.3.98.1 | ldb:Ldb1530 | -
Cytidylate Kinase | ATP + CMP + H+ <=> ADP + CDP | cytosol | 2.7.4.14, 2.7.4.25 | pje:CRM71_12450 or bpro:PMF13cell1_03854 | -
5'-Nucleotidase (Dcmp) | H2O + dCMP => Deoxycytidine + Phosphate | cytosol | 3.1.3.-, 3.1.3.5 | mip:AXH82_10840 or peo:AS203_09005 or ibu:IB211_02952c or peo:AS203_01950 or dun:FDZ78_08885 or ble:BleG1_3371 | -
Cytidine-5'-Monophosphate Phosphohydrolase | H2O + CMP => Cytidine + Phosphate | cytosol | 3.1.3.5, 3.1.3.91 | mip:AXH82_10840 or peo:AS203_09005 or ibu:IB211_02952c or peo:AS203_01950 or dun:FDZ78_08885 or ble:BleG1_3371 | -
UTP:cytidine 5'-phosphotransferase | UTP + Cytidine <=> UDP + CMP + H+ | cytosol | 2.7.1.48 | pfus:ADJ77_06565 or peo:AS203_04540 | -
ATP:cytidine 5'-phosphotransferase | ATP + Cytidine <=> ADP + CMP + H+ | cytosol | 2.7.1.-, 2.7.1.213, 2.7.1.48 | pfus:ADJ77_06565 or peo:AS203_04540 | -
GTP:cytidine 5'-phosphotransferase | GTP + Cytidine <=> GDP + CMP + H+ | cytosol | 2.7.1.-, 2.7.1.48 | pfus:ADJ77_06565 or peo:AS203_04540 | -
2',3'-Cyclic UMP 3'-nucleotidohydrolase | 2',3'-Cyclic UMP + H2O <=> 3'-UMP + H+ | cytosol | 3.1.4.16 | ibu:IB211_02952c or peo:AS203_04765 | -
3'-nucleotidase (3'-UMP) | H2O + 3'-UMP => Phosphate + Uridine | cytosol | 3.1.3.6 | ibu:IB211_02952c or peo:AS203_04765 | -
2',3'-Cyclic CMP 3'-nucleotidohydrolase | 2',3'-Cyclic CMP + H2O <=> 3'-CMP + H+ | cytosol | 3.1.4.16 | ibu:IB211_02952c or peo:AS203_04765 | -
3'-nucleotidase (3'-cMP) | H2O + 3'-CMP => Phosphate + Cytidine | cytosol | 3.1.3.6 | ibu:IB211_02952c or peo:AS203_04765 | -
CTP synthase | H2O + ATP + L-Glutamine + UTP => ADP + Phosphate + L-Glutamate + CTP + 2 H+ | cytosol | 6.3.4.2 | peo:AS203_05850 or hhm:BN341_18130 | -
Utp:Ammonia Ligase (Adp-Forming) | ATP + NH3 + UTP => ADP + Phosphate + CTP + 2 H+ | cytosol | 6.3.4.2 | peo:AS203_05850 or hhm:BN341_18130 | -
5-Methylcytosine aminohydrolase | 5-Methylcytosine + H2O + H+ <=> Thymine + NH3 | cytosol | 3.5.4.1 | loki:Lokiarch_40350 | -
Cytosine aminohydrolase | Cytosine + H2O + H+ => NH3 + Uracil | cytosol | 3.5.4.1 | loki:Lokiarch_40350 | -
ODCase | Orotidylic acid + H+ => CO2 + UMP | cytosol | 4.1.1.23 | pmz:HMPREF0659_A6727 | -
3-Hydroxypropionate:Nadp+ Oxidoreductase | Hydracrylic acid + NADP <=> 3-Oxopropanoate + NADPH + H+ | cytosol | 1.1.1.-, 1.1.1.298 | pdn:HMPREF9137_1273 | -